UDP-alpha-D-glucose biosynthesis I in an organism or community that the file does not name
Subsystem of L_lactis_NZ9000 (DriesClose/Validation-PaRMMoSaHN), a genome-scale metabolic model of an organism or community that the file does not name. It holds 6 reactions and 2 genes.

- UTP + Glucose-1-phosphate <-> PPi + UDP-glucose in the cytosol. UTP:alpha-D-glucose-1-phosphate uridylyltransferase (EC 2.7.7.64, 2.7.7.9), encoded by KDHFCO_05835.
- Glucose-1-phosphate <-> D-glucose-6-phosphate in the cytosol. alpha-D-Glucose 1-phosphate 1,6-phosphomutase (EC 5.4.2.2, 2.7.5.1), no gene assigned.
- Ribose 1-phosphate <-> ribose-5-phosphate in the cytosol. D-Ribose 1,5-phosphomutase (EC 5.4.2.7, 2.7.5.6), encoded by KDHFCO_08300.
- alpha-D-Hexose 1-phosphate <-> alpha-D-Hexose 6-phosphate in the cytosol. alpha-D-Hexose 1-phosphate 1,6-phosphomutase (EC 5.4.2.2, 2.7.5.1), no gene assigned.
- Glucose-1-phosphate <-> beta-D-Glucose 6-phosphate in the cytosol. alpha-D-glucose 1,6-phosphomutase (EC 5.4.2.2, 2.7.5.1), no gene assigned.
- Ribose 1-phosphate <-> alpha-D-Ribose 5-phosphate in the cytosol. D-Ribose 1,5-phosphomutase (EC 5.4.2.7, 2.7.5.6), encoded by KDHFCO_08300.

Genes: KDHFCO_05835, KDHFCO_08300